# Monobactam biosynthesis - Salmonella enterica subsp. enterica serovar Enteritidis EC20090332
KEGG pathway senv00261
Organism: Salmonella enterica subsp. enterica serovar Enteritidis EC20090332 (Prokaryotes > Bacteria > Enterobacteria > Salmonella)
The steps and any description are KEGG's general ones. This genome's genes are matched to them by orthology.
Class: Metabolism > Biosynthesis of other secondary metabolites

[Reactions]
L-Aspartate => 4-Phospho-L-aspartate. ATP + L-Aspartate <=> ADP + 4-Phospho-L-aspartate (R00480, EC 2.7.2.4). Catalysed by aspartate kinase: AU39_20665; bifunctional aspartokinase / homoserine dehydrogenase 1: thrA (AU39_22520); bifunctional aspartokinase / homoserine dehydrogenase 2: metL (AU39_20145).
Sulfate => Adenylyl sulfate. ATP + Sulfate <=> Diphosphate + Adenylyl sulfate (R00529, EC 2.7.7.4). Catalysed by sulfate adenylyltransferase subunit 1: cysN (AU39_14095); sulfate adenylyltransferase subunit 2: AU39_14100.
Pyruvate + L-Aspartate 4-semialdehyde => (2S,4S)-4-Hydroxy-2,3,4,5-tetrahydrodipicolinate. L-Aspartate 4-semialdehyde + Pyruvate <=> (2S,4S)-4-Hydroxy-2,3,4,5-tetrahydrodipicolinate + H2O (R10147, EC 4.3.3.7). Catalysed by 4-hydroxy-tetrahydrodipicolinate synthase: AU39_12530.
(2S,4S)-4-Hydroxy-2,3,4,5-tetrahydrodipicolinate => 2,3,4,5-Tetrahydrodipicolinate. 2,3,4,5-Tetrahydrodipicolinate + NAD+ + H2O <=> (2S,4S)-4-Hydroxy-2,3,4,5-tetrahydrodipicolinate + NADH + H+ (R04198, EC 1.17.1.8). Catalysed by 4-hydroxy-tetrahydrodipicolinate reductase: AU39_00320.
(2S,4S)-4-Hydroxy-2,3,4,5-tetrahydrodipicolinate => 2,3,4,5-Tetrahydrodipicolinate. 2,3,4,5-Tetrahydrodipicolinate + NADP+ + H2O <=> (2S,4S)-4-Hydroxy-2,3,4,5-tetrahydrodipicolinate + NADPH + H+ (R04199, EC 1.17.1.8). Catalysed by 4-hydroxy-tetrahydrodipicolinate reductase: AU39_00320.

[Other genes on the map]
AU39_17355: aspartate-semialdehyde dehydrogenase [K00133; EC 1.2.1.11]
